One subsystem of KBase model GCF_000176915.2, a genome-scale metabolic model of Pseudodesulfovibrio aespoeensis Aspo-2: 6 reactions and 4 genes.
The model file names no subsystems; reactions are grouped by the subsystem or pathway that their identifiers have in BiGG, VMH, KEGG or MetaCyc, so a group may be only a fragment of its pathway.

1. 5-methyltetrahydrofolate:NADP+ oxidoreductase, EC 1.5.1.20
   NADP + 5-Methyltetrahydrofolate ⇌ NADPH + H+ + 5-10-Methylenetetrahydrofolate  (cytosol)
   Genes: DAES_RS06600 and DAES_RS15910

2. 5,10-methylenetetrahydrofolate:NADP+ oxidoreductase, EC 1.5.1.5
   NADP + 5-10-Methylenetetrahydrofolate ⇌ NADPH + 5-10-Methenyltetrahydrofolate  (cytosol)
   Genes: DAES_RS02520

3. 5,10-Methenyltetrahydrofolate 5-hydrolase(decyclizing), EC 3.5.4.9
   H2O + 5-10-Methenyltetrahydrofolate ⇌ H+ + 10-Formyltetrahydrofolate  (cytosol)
   Genes: DAES_RS02520

4. 5-methyltetrahydrofolate:NAD+ oxidoreductase, EC 1.5.1.20
   NAD + 5-Methyltetrahydrofolate ⇌ NADH + H+ + 5-10-Methylenetetrahydrofolate  (cytosol)
   Genes: DAES_RS06600 and DAES_RS15910

5. 5-Formyltetrahydrofolate cyclo-ligase (ADP-forming), EC 6.3.3.2
   ATP + 5-Formyltetrahydrofolate → ADP + Phosphate + 5-10-Methenyltetrahydrofolate  (cytosol)
   Genes: DAES_RS15815

6. 5,6,7,8-Tetrahydrofolate:NADP+ oxidoreductase, EC 1.5.1.3
   NADPH + H+ + Dihydrofolate → NADP + Tetrahydrofolate  (cytosol)

Genes: DAES_RS06600, DAES_RS15910, DAES_RS02520, DAES_RS15815

Subsystem: One carbon pool by folate